One subsystem of AGORA2 Staphylococcus epidermidis NIHLM095, a genome-scale metabolic model of Staphylococcus epidermidis NIHLM095, version 2.01: 178 reactions and 67 genes (part 2 of 2).

reaction | equation | compartment | EC | gene rule | PMID
isohexadecanoyl-1-acylglycerol-3-phosphate O-acyltransferase | 1-isohexadecanoyl-sn-glycerol 3-phosphate (14-methyl-pentadecanoyl, iso-C16) + fa6coa,Iso-C16:0 CoA Isohexadecanoyl-CoA → Coenzyme A + proton + 1,2-diisohexadecanoyl-sn-glycerol 3-phosphate (14-methyl-pentadecanoyl, iso-C16) | cytosol | 2.3.1.51 | HMPREF9995_RS07690 or EQW00_RS05675 | -
isohexadecanoyl-phosphatidate cytidylyltransferase | CTP + proton + 1,2-diisohexadecanoyl-sn-glycerol 3-phosphate (14-methyl-pentadecanoyl, iso-C16) → CDP-1,2-diisohexadecanoylglycerol (14-methyl-pentadecanoyl, iso-C16) + Diphosphate | cytosol | 2.7.7.41 | EQW00_RS07940 or HMPREF9995_RS05350 | -
isohexadecanoyl-CDPdiacylglycerolsn-glycerol-3-phosphate 3-phosphatidyltransferase | CDP-1,2-diisohexadecanoylglycerol (14-methyl-pentadecanoyl, iso-C16) + Glycerol 3-phosphate → CMP + proton + Phosphatidylglycerophosphate (14-methylpentadecanoyl, iso-C16) | cytosol | 2.7.8.5 | HMPREF9995_RS05240 or WP_002468559.1 | -
isoheptadecanoyl-glycerol-3-phosphate O-acyltransferase | Glycerol 3-phosphate + fa11coa, Iso-C17:0 CoA Isoheptadecanoyl-CoA → 1-isoheptadecanoyl-sn-glycerol 3-phosphate (15-methyl-hexadecanoyl, iso-C17) + Coenzyme A | cytosol | 2.3.1.15 | WP_002493655.1 or (HMPREF9995_RS05505 and HMPREF9995_RS04685) | -
isoheptadecanoyl-1-acylglycerol-3-phosphate O-acyltransferase | 1-isoheptadecanoyl-sn-glycerol 3-phosphate (15-methyl-hexadecanoyl, iso-C17) + fa11coa, Iso-C17:0 CoA Isoheptadecanoyl-CoA → Coenzyme A + 1,2-diisoheptadecanoyl-sn-glycerol 3-phosphate (15-methyl-hexadecanoyl, iso-C17) | cytosol | 2.3.1.51 | HMPREF9995_RS07690 or EQW00_RS05675 | -
isoheptadecanoyl-phosphatidate cytidylyltransferase | CTP + proton + 1,2-diisoheptadecanoyl-sn-glycerol 3-phosphate (15-methyl-hexadecanoyl, iso-C17) → CDP-1,2-diisoheptadecanoylglycerol (15-methyl-hexadecanoyl, iso-C17) + Diphosphate | cytosol | 2.7.7.41 | HMPREF9995_RS05350 or EQW00_RS07940 | -
isoheptadecanoyl-CDPdiacylglycerolsn-glycerol-3-phosphate 3-phosphatidyltransferase | CDP-1,2-diisoheptadecanoylglycerol (15-methyl-hexadecanoyl, iso-C17) + Glycerol 3-phosphate → CMP + proton + Phosphatidylglycerophosphate (15-methyl-hexadecanoyl, iso-C17) | cytosol | 2.7.8.5 | HMPREF9995_RS05240 or WP_002468559.1 | -
isoheptadecanoyl-Phosphatidylglycerophosphate phosphohydrolase | Water + Phosphatidylglycerophosphate (15-methyl-hexadecanoyl, iso-C17) → Phosphatidylglycerol (15-methyl-hexadecanoyl, iso-C17) + hydrogenphosphate | cytosol | 3.1.3.27 | - | -
isoheptadecanoyl-CDPdiacylglycerol-serine O-phosphatidyltransferase | CDP-1,2-diisoheptadecanoylglycerol (15-methyl-hexadecanoyl, iso-C17) + L-serine → CMP + proton + Phosphatidylserine (15-methyl-hexadecanoyl, iso-C17) | cytosol | 2.7.8.8 | - | -
isoheptadecanoyl-phosphatidylserine decarboxylase | proton + Phosphatidylserine (15-methyl-hexadecanoyl, iso-C17) → Carbon dioxide + Phosphatidylethanolamine (15-methyl-hexadecanoyl, iso-C17) | cytosol | 4.1.1.65 | - | -
isoheptadecanoyl-phosphatidic acid phosphatase | Water + 1,2-diisoheptadecanoyl-sn-glycerol 3-phosphate (15-methyl-hexadecanoyl, iso-C17) → 1,2-Diisoheptadecanoyl-sn-glycerol + hydrogenphosphate | cytosol | 3.1.3.4 | - | -
isoheptadecanoyl-Diacylglycerol kinase | 1,2-Diisoheptadecanoyl-sn-glycerol + ATP → ADP + proton + 1,2-diisoheptadecanoyl-sn-glycerol 3-phosphate (15-methyl-hexadecanoyl, iso-C17) | cytosol | 2.7.1.107 | WP_002493565.1 or WP_002473921.1 or HMPREF9995_RS03630 | -
glycerol-3-phosphate cytidylyltransferase | CTP + Glycerol 3-phosphate + proton → CDPglycerol + Diphosphate | cytosol | 2.7.7.39 | tagD or HMPREF9995_RS03290 | -
Glycerol-3-Phosphate Dehydrogenase (NAD) | Glycerol 3-phosphate + Nicotinamide adenine dinucleotide ⇌ Dihydroxyacetone phosphate + proton + Nicotinamide adenine dinucleotide - reduced | cytosol | 1.1.1.94 | HMPREF9995_RS04075 or HMPREF9995_RS04075 | -
Alkaline Phosphatase | Dihydroxyacetone phosphate + Water → glycerone + hydrogenphosphate | cytosol | 3.1.3.1 | HMPREF9995_RS06115 or uptA or WP_002437984.1 | -
glycerol-3-phosphate dehydrogenase (NADP) | Glycerol 3-phosphate + Nicotinamide adenine dinucleotide phosphate → Dihydroxyacetone phosphate + proton + Nicotinamide adenine dinucleotide phosphate - reduced | cytosol | 1.1.1.94 | HMPREF9995_RS04075 or HMPREF9995_RS04075 | -
glycerol-3-phosphate dehydrogenase (ubiquinone-8) | Glycerol 3-phosphate + Ubiquinone-8 → Dihydroxyacetone phosphate + Ubiquinol-8 | cytosol | 1.1.99.5 | WP_002493592.1 or WP_002473549.1 | -
glycerol-3-phosphate dehydrogenase (menaquinone-8) | Glycerol 3-phosphate + Menaquinone 8 → Dihydroxyacetone phosphate + Menaquinol 8 | cytosol | 1.1.99.5 | HMPREF9995_RS05150 | -
glycerol-3-phosphate dehydrogenase (demethylmenaquinone-8) | 2-Demethylmenaquinone 8 + Glycerol 3-phosphate → 2-Demethylmenaquinol 8 + Dihydroxyacetone phosphate | cytosol | 1.1.99.5 | HMPREF9995_RS05150 | -
glycerol 3 phosphate dehydrogenase FAD irreversible | Flavin adenine dinucleotide oxidized + Glycerol 3-phosphate → Dihydroxyacetone phosphate + Flavin adenine dinucleotide reduced | cytosol | - | HMPREF9995_RS05150 or (WP_002473549.1 or WP_002493592.1) | -
Glycerophosphodiester glycerophosphohydrolase | Glycerophosphodiester + Water ⇌ Glycerol 3-phosphate + proton + alcohol | cytosol | - | WP_002493951.1 | -
Phosphatidylserine syntase (n-C18:0) | CDP-1,2-dioctadecanoylglycerol + L-serine → CMP + proton + phosphatidylserine (dioctadecanoyl, n-C18:0) | cytosol | 2.7.8.8 | - | -
Phosphatidylserine decarboxylase (n-C18:0) | proton + phosphatidylserine (dioctadecanoyl, n-C18:0) → Carbon dioxide + phosphatidylethanolamine (dioctadecanoyl, n-C18:0) | cytosol | 4.1.1.65 | - | -
anteisopentadecanoyl-UDP-glucosyltransferase (monoglucosyl) | 1,2-Dianteisopentadecanoyl-sn-glycerol + UDPglucose ⇌ proton + Monoglucosyl-1,2 dianteisopentadecanoylglycerol + UDP | cytosol | - | HMPREF9995_RS01840 | -
anteisopentadecanoyl-UDP-glucosyltransferase (diglucosyl) | Monoglucosyl-1,2 dianteisopentadecanoylglycerol + UDPglucose ⇌ Diglucosyl-1,2 dianteisopentadecanoylglycerol + proton + UDP | cytosol | - | HMPREF9995_RS01840 | -
N-Acyl-L-amino-acid amidohydrolase | N-Acyl-L-amino acid + Water ⇌ R total + proton + L-2-Amino acid | cytosol | - | WP_002493784.1 or WP_002458109.1 | -
1,2-Diacyl-3-beta-D-galactosyl-sn-glycerol acylhydrolase | D-Galactosyldiacylglycerol + 2 Water ⇌ Galactosylglycerol + 2 R total + 2 proton | cytosol | - | HMPREF9995_RS08710 or HMPREF9995_RS08870 | -
apolipoprotein N acyl transferase | Acetyl-CoA + Water + 2,3,4,5-Tetrahydrodipicolinate ⇌ N Acetyl L 2 amino 6 oxopimelate + Coenzyme A | cytosol | 2.3.1.- | 979199.3.287.peg | -
6-carboxyhexanoate-CoA ligase | ATP + Coenzyme A + Pimelate → AMP + Pimeloyl-CoA + Diphosphate | cytosol | 6.2.1.14 | - | -
CTP:D-fructose-6-phosphate 1-phosphotransferase | CTP + D-Fructose 6-phosphate ⇌ CDP + D-Fructose 1,6-bisphosphate + proton | cytosol | - | WP_002494182.1 or HMPREF9995_RS10390 or HMPREF9995_RS10385 | -
diacylglycerol kinase (n-C12:0) | 1,2-Diacyl-sn-glycerol (didodecanoyl, n-C12:0) + ATP → ADP + proton + 1,2-didodecanoyl-sn-glycerol 3-phosphate | cytosol | 2.7.1.107 | HMPREF9995_RS03630 or WP_002473921.1 or WP_002493565.1 | -
diacylglycerol kinase (n-C14:0) | 1,2-Diacyl-sn-glycerol (ditetradecanoyl, n-C14:0) + ATP → ADP + proton + 1,2-ditetradecanoyl-sn-glycerol 3-phosphate | cytosol | 2.7.1.107 | WP_002493565.1 or WP_002473921.1 or HMPREF9995_RS03630 | -
diacylglycerol kinase (n-C14:1) | 1,2-Diacyl-sn-glycerol (ditetradec-7-enoyl, n-C14:1) + ATP → ADP + proton + 1,2-ditetradec-7-enoyl-sn-glycerol 3-phosphate | cytosol | 2.7.1.107 | HMPREF9995_RS03630 or WP_002473921.1 or WP_002493565.1 | -
diacylglycerol kinase (n-C16:0) | 1,2-Diacyl-sn-glycerol (dihexadecanoyl, n-C16:0) + ATP → ADP + proton + 1,2-dihexadecanoyl-sn-glycerol 3-phosphate | cytosol | 2.7.1.107 | WP_002493565.1 or WP_002473921.1 or HMPREF9995_RS03630 | -
diacylglycerol kinase (n-C16:1) | 1,2-Diacyl-sn-glycerol (dihexadec-9-enoyl, n-C16:1) + ATP → ADP + proton + 1,2-dihexadec-9-enoyl-sn-glycerol 3-phosphate | cytosol | 2.7.1.107 | WP_002473921.1 or WP_002493565.1 or HMPREF9995_RS03630 | -
diacylglycerol kinase (n-C18:1) | 1,2-Diacyl-sn-glycerol (dioctadec-11-enoyl, n-C18:1) + ATP → ADP + proton + 1,2-dioctadec-11-enoyl-sn-glycerol 3-phosphate | cytosol | 2.7.1.107 | HMPREF9995_RS03630 or WP_002473921.1 or WP_002493565.1 | -
Ethanolamine-Phosphate Cytidylyltransferase | (2-Aminoethyl)phosphonate + CTP + proton → CMP-2-aminoethylphosphonate + Diphosphate | cytosol | 2.7.7.14 | HMPREF9995_RS03510 | -
Glycerol 1,2-cyclic phosphate 2-glycerophosphohydrolase | Glycerol 1,2-cyclic phosphate + Water ⇌ DL-Glyceryl 1-phosphate | cytosol | - | WP_002493951.1 | -
Glycerophosphodiester Phosphodiesterase (Glycerophosphocholine) | sn-Glycero-3-phosphocholine + Water → Choline + Glycerol 3-phosphate + proton | cytosol | 3.1.4.2, 3.1.4.46 | (HMPREF9995_RS06500 or HMPREF9995_RS07660 or WP_002493444.1 or WP_002493835.1) or HMPREF9995_RS02090 or WP_002493951.1 | -
Choline dehydrogenase (NADP) | Choline + Nicotinamide adenine dinucleotide phosphate ⇌ betaine aldehyde + proton + Nicotinamide adenine dinucleotide phosphate - reduced | cytosol | - | WP_002493282.1 or WP_002494155.1 or HMPREF9995_RS07215 or HMPREF9995_RS02810 | -
Choline Kinase | ATP + Choline → ADP + choline phosphate(1-) + proton | cytosol | 2.7.1.32 | WP_002494201.1 or HMPREF9995_RS10550 | -
Phosphatidylcholine:Sterol O-Acyltransferase | cholesterol + Phosphatidylcholine → lysophosphatidylcholine + cholesterol ester | cytosol | 2.3.1.43 | HMPREF9995_RS08415 or WP_002494017.1 | -
Lysolecithin 2,3-acylmutase | 2-Acyl-Sn-Glycero-3-Phosphocholine ⇌ lysophosphatidylcholine | cytosol | - | glmM or HMPREF9995_RS00550 or HMPREF9995_RS11000 | -
Lysoplasmalogen Ethanolamine Phosphohydrolase | 1-(1-Alkenyl)-Sn-Glycero-3-Phosphoethanolamine + Water → 1-(1-Alkenyl)-Sn-Glycerol + O-phosphonatoethanaminium(1-) + proton | cytosol | 3.1.4.38 | WP_033862708.1 | -
Phosphoethanolamine Cytidyltransferase | CTP + O-phosphonatoethanaminium(1-) + proton → CDP-ethanolamine(1-) + Diphosphate | cytosol | 2.7.7.14 | HMPREF9995_RS03510 | -
Alkyl Acylglycerol Phosphoethanolamine Transferase | 1-alkyl 2-acylglycerol + CDP-ethanolamine(1-) + proton → 1-alkyl 2-acylglycerol 3-phosphoethanolamine + CMP + Water | cytosol | - | WP_002446226.1 or HMPREF9995_RS05740 | -
S-Adenosyl-L-Methionine:Ethanolamine-Phosphate N-Methyltransferase | S-Adenosyl-L-methionine + O-phosphonatoethanaminium(1-) ⇌ N-methylethanolaminium phosphate(1-) + S-Adenosyl-L-homocysteine + proton | cytosol | 2.1.1.103 | cobA | -
CTP:N-methylethanolamine-phosphate cytidylyltransferase | N-methylethanolaminium phosphate(1-) + CTP + proton ⇌ CDP-N-methylethanolamine + Diphosphate | cytosol | - | HMPREF9995_RS10355 or WP_002467917.1 | -
anteisopentadecanoyl-Diacylglycerol kinase | 1,2-Dianteisopentadecanoyl-sn-glycerol + ATP → ADP + proton + 1,2-dianteisopentadecanoyl-sn-glycerol 3-phosphate (12-methyl-tetradecanoyl, anteiso-C15) | cytosol | 2.7.1.107 | WP_002493565.1 or WP_002473921.1 or HMPREF9995_RS03630 | -
isohexadecanoyl-Diacylglycerol kinase | 1,2-Diisohexadecanoyl-sn-glycerol + ATP → ADP + proton + 1,2-diisohexadecanoyl-sn-glycerol 3-phosphate (14-methyl-pentadecanoyl, iso-C16) | cytosol | 2.7.1.107 | WP_002473921.1 or WP_002493565.1 or HMPREF9995_RS03630 | -
isopentadecanoyl-Diacylglycerol kinase | 1,2-Diisopentadecanoyl-sn-glycerol + ATP → ADP + proton + 1,2-diisopentadecanoyl-sn-glycerol 3-phosphate (13-methyl-tetradecanoyl, iso-C15) | cytosol | 2.7.1.107 | WP_002473921.1 or WP_002493565.1 or HMPREF9995_RS03630 | -
isotetradecanoyl-Diacylglycerol kinase | 1,2-Diisotetradecanoyl-sn-glycerol + ATP → ADP + proton + 1,2-diisotetradecanoyl-sn-glycerol 3-phosphate (12-methyl-tridecanoyl, iso-C14) | cytosol | 2.7.1.107 | WP_002473921.1 or WP_002493565.1 or HMPREF9995_RS03630 | -
Lysophospholipase L1 (2-acylglycerophosphoethanolamine, n-C12:0) | 1-Acyl-sn-glycero-3-phosphoethanolamine (n-C12:0) + Water → laurate + sn-Glycero-3-phosphoethanolamine + proton | cytosol | 3.1.1.5 | HMPREF9995_RS07845 or EQW00_RS05520 or HMPREF9995_RS05145 or WP_002493728.1 | -
Glycerophosphodiester phosphodiesterase (Glycerophosphoethanolamine) | sn-Glycero-3-phosphoethanolamine + Water → Ethanolamine + Glycerol 3-phosphate + proton | cytosol | 3.1.4.46 | (WP_002493444.1 or WP_002493835.1 or HMPREF9995_RS07660 or HMPREF9995_RS06500) or HMPREF9995_RS02090 or WP_002493951.1 | -
Lysophospholipase L1 (2-acylglycerophosphoethanolamine, n-C14:0) | 1-Acyl-sn-glycero-3-phosphoethanolamine (n-C14:0) + Water → sn-Glycero-3-phosphoethanolamine + proton + tetradecanoate (n-C14:0) | cytosol | 3.1.1.5 | HMPREF9995_RS07845 or WP_002493728.1 or HMPREF9995_RS05145 or EQW00_RS05520 | -
Lysophospholipase L1 (2-acylglycerophosphoethanolamine, n-C14:1) | 1-Acyl-sn-glycero-3-phosphoethanolamine (n-C14:1) + Water → sn-Glycero-3-phosphoethanolamine + proton + tetradecenoate (n-C14:1) | cytosol | 3.1.1.5 | HMPREF9995_RS07845 or WP_002493728.1 or EQW00_RS05520 or HMPREF9995_RS05145 | -
Lysophospholipase L1 (2-acylglycerophosphoethanolamine, n-C16:0) | 1-Acyl-sn-glycero-3-phosphoethanolamine (n-C16:0) + Water → sn-Glycero-3-phosphoethanolamine + proton + Hexadecanoate (n-C16:0) | cytosol | 3.1.1.5 | HMPREF9995_RS07845 or EQW00_RS05520 or HMPREF9995_RS05145 or WP_002493728.1 | -
Lysophospholipase L1 (2-acylglycerophosphoethanolamine, n-C16:1) | 1-Acyl-sn-glycero-3-phosphoethanolamine (n-C16:1) + Water → sn-Glycero-3-phosphoethanolamine + proton + Hexadecenoate (n-C16:1) | cytosol | 3.1.1.5 | WP_002493728.1 or EQW00_RS05520 or HMPREF9995_RS05145 or HMPREF9995_RS07845 | -
Lysophospholipase L1 (2-acylglycerophosphoethanolamine, n-C18:0) | 1-Acyl-sn-glycero-3-phosphoethanolamine (n-C18:0) + Water → sn-Glycero-3-phosphoethanolamine + proton + octadecanoate (n-C18:0) | cytosol | 3.1.1.5 | HMPREF9995_RS07845 or HMPREF9995_RS05145 or EQW00_RS05520 or WP_002493728.1 | -
Lysophospholipase L1 (2-acylglycerophosphoethanolamine, n-C18:1) | 1-Acyl-sn-glycero-3-phosphoethanolamine (n-C18:1) + Water → sn-Glycero-3-phosphoethanolamine + proton + octadecenoate (n-C18:1) | cytosol | 3.1.1.5 | HMPREF9995_RS07845 or WP_002493728.1 or EQW00_RS05520 or HMPREF9995_RS05145 | -
Lysophospholipase L1 (2-acylglycerophosphoglycerol, n-C12:0) | 1-Acyl-sn-glycero-3-phosphoglycerol (n-C12:0) + Water → laurate + Glycerophosphoglycerol + proton | cytosol | 3.1.1.5 | HMPREF9995_RS07845 or WP_002493728.1 or HMPREF9995_RS05145 or EQW00_RS05520 | -
Glycerophosphodiester phosphodiesterase (Glycerophosphoglycerol) | Glycerophosphoglycerol + Water → Glycerol 3-phosphate + Glycerol + proton | cytosol | 3.1.4.46 | (HMPREF9995_RS07660 or HMPREF9995_RS06500 or WP_002493835.1 or WP_002493444.1) or HMPREF9995_RS02090 | -
Lysophospholipase L1 (2-acylglycerophosphoglycerol, n-C14:0) | 1-Acyl-sn-glycero-3-phosphoglycerol (n-C14:0) + Water → Glycerophosphoglycerol + proton + tetradecanoate (n-C14:0) | cytosol | 3.1.1.5 | WP_002493728.1 or EQW00_RS05520 or HMPREF9995_RS05145 or HMPREF9995_RS07845 | -
Lysophospholipase L1 (2-acylglycerophosphoglycerol, n-C14:1) | 1-Acyl-sn-glycero-3-phosphoglycerol (n-C14:1) + Water → Glycerophosphoglycerol + proton + tetradecenoate (n-C14:1) | cytosol | 3.1.1.5 | HMPREF9995_RS05145 or EQW00_RS05520 or WP_002493728.1 or HMPREF9995_RS07845 | -
Lysophospholipase L1 (2-acylglycerophosphoglycerol, n-C16:0) | 1-Acyl-sn-glycero-3-phosphoglycerol (n-C16:0) + Water → Glycerophosphoglycerol + proton + Hexadecanoate (n-C16:0) | cytosol | 3.1.1.5 | EQW00_RS05520 or HMPREF9995_RS05145 or WP_002493728.1 or HMPREF9995_RS07845 | -
Lysophospholipase L1 (2-acylglycerophosphoglycerol, n-C16:1) | 1-Acyl-sn-glycero-3-phosphoglycerol (n-C16:1) + Water → Glycerophosphoglycerol + proton + Hexadecenoate (n-C16:1) | cytosol | 3.1.1.5 | HMPREF9995_RS07845 or HMPREF9995_RS05145 or EQW00_RS05520 or WP_002493728.1 | -
Lysophospholipase L1 (2-acylglycerophosphoglycerol, n-C18:0) | 1-Acyl-sn-glycero-3-phosphoglycerol (n-C18:0) + Water → Glycerophosphoglycerol + proton + octadecanoate (n-C18:0) | cytosol | 3.1.1.5 | HMPREF9995_RS07845 or HMPREF9995_RS05145 or EQW00_RS05520 or WP_002493728.1 | -
Lysophospholipase L1 (2-acylglycerophosphoglycerol, n-C18:1) | 1-Acyl-sn-glycero-3-phosphoglycerol (n-C18:1) + Water → Glycerophosphoglycerol + proton + octadecenoate (n-C18:1) | cytosol | 3.1.1.5 | EQW00_RS05520 or HMPREF9995_RS05145 or WP_002493728.1 or HMPREF9995_RS07845 | -
Lysophospholipase L2 (2-acylglycerophosphotidate, n-C12:0) | 2-dodecanoyl-sn-glycerol 3-phosphate + Water → laurate + Glycerol 3-phosphate + 2 proton | cytosol | 3.1.1.5 | WP_002493728.1 or HMPREF9995_RS05145 or EQW00_RS05520 or HMPREF9995_RS07845 | -
Lysophospholipase L2 (2-acylglycerophosphotidate, n-C14:0) | 2-tetradecanoyl-sn-glycerol 3-phosphate + Water → Glycerol 3-phosphate + 2 proton + tetradecanoate (n-C14:0) | cytosol | 3.1.1.5 | EQW00_RS05520 or HMPREF9995_RS05145 or WP_002493728.1 or HMPREF9995_RS07845 | -
Lysophospholipase L2 (2-acylglycerophosphotidate, n-C14:1) | 2-tetradec-7-enoyl-sn-glycerol 3-phosphate + Water → Glycerol 3-phosphate + 2 proton + tetradecenoate (n-C14:1) | cytosol | 3.1.1.5 | WP_002493728.1 or HMPREF9995_RS05145 or EQW00_RS05520 or HMPREF9995_RS07845 | -
Lysophospholipase L2 (2-acylglycerophosphotidate, n-C16:0) | 2-hexadecanoyl-sn-glycerol 3-phosphate + Water → Glycerol 3-phosphate + 2 proton + Hexadecanoate (n-C16:0) | cytosol | 3.1.1.5 | HMPREF9995_RS07845 or EQW00_RS05520 or HMPREF9995_RS05145 or WP_002493728.1 | -
Lysophospholipase L2 (2-acylglycerophosphotidate, n-C16:1) | 2-hexadec-9-enoyl-sn-glycerol 3-phosphate + Water → Glycerol 3-phosphate + 2 proton + Hexadecenoate (n-C16:1) | cytosol | 3.1.1.5 | HMPREF9995_RS07845 or HMPREF9995_RS05145 or EQW00_RS05520 or WP_002493728.1 | -
Lysophospholipase L2 (2-acylglycerophosphotidate, n-C18:0) | 2-octadecanoyl-sn-glycerol 3-phosphate + Water → Glycerol 3-phosphate + 2 proton + octadecanoate (n-C18:0) | cytosol | 3.1.1.5 | EQW00_RS05520 or HMPREF9995_RS05145 or WP_002493728.1 or HMPREF9995_RS07845 | -
Lysophospholipase L2 (2-acylglycerophosphotidate, n-C18:1) | 2-octadec-11-enoyl-sn-glycerol 3-phosphate + Water → Glycerol 3-phosphate + 2 proton + octadecenoate (n-C18:1) | cytosol | 3.1.1.5 | HMPREF9995_RS07845 or HMPREF9995_RS05145 or EQW00_RS05520 or WP_002493728.1 | -
Lysophospholipase L2 (2-acylglycerophosphoethanolamine, n-C12:0) | 2-Acyl-sn-glycero-3-phosphoethanolamine (n-C12:0) + Water → laurate + sn-Glycero-3-phosphoethanolamine + proton | cytosol | 3.1.1.5 | WP_002493728.1 or HMPREF9995_RS05145 or EQW00_RS05520 or HMPREF9995_RS07845 | -
Lysophospholipase L2 (2-acylglycerophosphoethanolamine, n-C14:0) | 2-Acyl-sn-glycero-3-phosphoethanolamine (n-C14:0) + Water → sn-Glycero-3-phosphoethanolamine + proton + tetradecanoate (n-C14:0) | cytosol | 3.1.1.5 | HMPREF9995_RS07845 or HMPREF9995_RS05145 or EQW00_RS05520 or WP_002493728.1 | -
Lysophospholipase L2 (2-acylglycerophosphoethanolamine, n-C14:1) | 2-Acyl-sn-glycero-3-phosphoethanolamine (n-C14:1) + Water → sn-Glycero-3-phosphoethanolamine + proton + tetradecenoate (n-C14:1) | cytosol | 3.1.1.5 | HMPREF9995_RS07845 or HMPREF9995_RS05145 or EQW00_RS05520 or WP_002493728.1 | -
Lysophospholipase L2 (2-acylglycerophosphoethanolamine, n-C16:0) | 2-Acyl-sn-glycero-3-phosphoethanolamine (n-C16:0) + Water → sn-Glycero-3-phosphoethanolamine + proton + Hexadecanoate (n-C16:0) | cytosol | 3.1.1.5 | HMPREF9995_RS05145 or EQW00_RS05520 or WP_002493728.1 or HMPREF9995_RS07845 | -
Lysophospholipase L2 (2-acylglycerophosphoethanolamine, n-C16:1) | 2-Acyl-sn-glycero-3-phosphoethanolamine (n-C16:1) + Water → sn-Glycero-3-phosphoethanolamine + proton + Hexadecenoate (n-C16:1) | cytosol | 3.1.1.5 | HMPREF9995_RS07845 or WP_002493728.1 or HMPREF9995_RS05145 or EQW00_RS05520 | -
Lysophospholipase L2 (2-acylglycerophosphoethanolamine, n-C18:0) | 2-Acyl-sn-glycero-3-phosphoethanolamine (n-C18:0) + Water → sn-Glycero-3-phosphoethanolamine + proton + octadecanoate (n-C18:0) | cytosol | 3.1.1.5 | HMPREF9995_RS07845 or WP_002493728.1 or EQW00_RS05520 or HMPREF9995_RS05145 | -
Lysophospholipase L2 (2-acylglycerophosphoethanolamine, n-C18:1) | 2-Acyl-sn-glycero-3-phosphoethanolamine (n-C18:1) + Water → sn-Glycero-3-phosphoethanolamine + proton + octadecenoate (n-C18:1) | cytosol | 3.1.1.5 | EQW00_RS05520 or HMPREF9995_RS05145 or WP_002493728.1 or HMPREF9995_RS07845 | -
Lysophospholipase L2 (2-acylglycerophosphoglycerol, n-C12:0) | 2-Acyl-sn-glycero-3-phosphoglycerol (n-C12:0) + Water → laurate + Glycerophosphoglycerol + proton | cytosol | 3.1.1.5 | WP_002493728.1 or EQW00_RS05520 or HMPREF9995_RS05145 or HMPREF9995_RS07845 | -
Lysophospholipase L2 (2-acylglycerophosphoglycerol, n-C14:0) | 2-Acyl-sn-glycero-3-phosphoglycerol (n-C14:0) + Water → Glycerophosphoglycerol + proton + tetradecanoate (n-C14:0) | cytosol | 3.1.1.5 | WP_002493728.1 or EQW00_RS05520 or HMPREF9995_RS05145 or HMPREF9995_RS07845 | -
Lysophospholipase L2 (2-acylglycerophosphoglycerol, n-C14:1) | 2-Acyl-sn-glycero-3-phosphoglycerol (n-C14:1) + Water → Glycerophosphoglycerol + proton + tetradecenoate (n-C14:1) | cytosol | 3.1.1.5 | HMPREF9995_RS07845 or EQW00_RS05520 or HMPREF9995_RS05145 or WP_002493728.1 | -
Lysophospholipase L2 (2-acylglycerophosphoglycerol, n-C16:0) | 2-Acyl-sn-glycero-3-phosphoglycerol (n-C16:0) + Water → Glycerophosphoglycerol + proton + Hexadecanoate (n-C16:0) | cytosol | 3.1.1.5 | HMPREF9995_RS07845 or WP_002493728.1 or HMPREF9995_RS05145 or EQW00_RS05520 | -
Lysophospholipase L2 (2-acylglycerophosphoglycerol, n-C16:1) | 2-Acyl-sn-glycero-3-phosphoglycerol (n-C16:1) + Water → Glycerophosphoglycerol + proton + Hexadecenoate (n-C16:1) | cytosol | 3.1.1.5 | HMPREF9995_RS05145 or EQW00_RS05520 or WP_002493728.1 or HMPREF9995_RS07845 | -
Lysophospholipase L2 (2-acylglycerophosphoglycerol, n-C18:0) | 2-Acyl-sn-glycero-3-phosphoglycerol (n-C18:0) + Water → Glycerophosphoglycerol + proton + octadecanoate (n-C18:0) | cytosol | 3.1.1.5 | WP_002493728.1 or EQW00_RS05520 or HMPREF9995_RS05145 or HMPREF9995_RS07845 | -
Lysophospholipase L2 (2-acylglycerophosphoglycerol, n-C18:1) | 2-Acyl-sn-glycero-3-phosphoglycerol (n-C18:1) + Water → Glycerophosphoglycerol + proton + octadecenoate (n-C18:1) | cytosol | 3.1.1.5 | HMPREF9995_RS07845 or WP_002493728.1 or EQW00_RS05520 or HMPREF9995_RS05145 | -

Subsystem: Glycerophospholipid metabolism